Cardiolipin Biosynthesis CL(i-12:0/i-17:0/i-22:0/18:2(9Z,11Z)) (SMP0052965, PW053873)

Organism: Homo sapiens
Category: Disease

Description
Cardiolipin (CL) is an important component of the inner mitochondrial membrane where it constitutes about 20% of the total lipid composition. It is essential for the optimal function of numerous enzymes that are involved in mitochondrial energy metabolism. (Wikipedia) Cardiolipin biosynthesis occurs mainly in the mitochondria, but there also exists an alternative synthesis route for CDP-diacylglycerol that takes place in the endoplasmic reticulum. This second route may supplement this pathway. All membrane-localized enzymes are coloured dark green in the image. First, dihydroxyacetone phosphate (or glycerone phosphate) from glycolysis is used by the cytosolic enzyme glycerol-3-phosphate dehydrogenase [NAD(+)] to synthesize sn-glycerol 3-phosphate. Second, the mitochondrial outer membrane enzyme glycerol-3-phosphate acyltransferase esterifies an acyl-group to the sn-1 position of sn-glycerol 3-phosphate to form 1-acyl-sn-glycerol 3-phosphate (lysophosphatidic acid or LPA). Third, the enzyme 1-acyl-sn-glycerol-3-phosphate acyltransferase converts LPA into phosphatidic acid (PA or 1,2-diacyl-sn-glycerol 3-phosphate) by esterifying an acyl-group to the sn-2 position of the glycerol backbone. PA is then transferred to the inner mitochondrial membrane to continue cardiolipin synthesis. Fourth, magnesium-dependent phosphatidate cytidylyltransferase catalyzes the conversion of PA into CDP-diacylglycerol. Fifth, CDP-diacylglycerol--glycerol-3-phosphate 3-phosphatidyltransferase synthesizes phosphatidylglycerophosphate (PGP). Sixth, phosphatidylglycerophosphatase and protein-tyrosine phosphatase dephosphorylates PGP to form phosphatidylglycerol (PG). Last, cardiolipin synthase catalyzes the synthesis of cardiolipin by transferring a phosphatidyl group from a second CDP-diacylglycerol to PG. It requires a divalent metal cation cofactor. Newly synthesized cardiolipins undergo remodeling, a process carried out by the enzyme tafazzin. A mutated tafazzin gene disrupts this post-synthetic remodeling and causes Barth syndrome (BTHS), an X-linked human disease (PMID: 16973164). BTHS patients seem to lack acyl specificity and consequently, many potential cardiolipin species can exist (PMID: 16226238).

Proteins
Phosphatidate cytidylyltransferase 2 (CDS2, O95674); Cardiolipin synthase (CRLS1, Q9UJA2); CDP-diacylglycerol--glycerol-3-phosphate 3-phosphatidyltransferase, mitochondrial (PGS1, Q32NB8); Glycerol-3-phosphate acyltransferase 1, mitochondrial (GPAM, Q9HCL2); Glycerol-3-phosphate dehydrogenase [NAD(+)], cytoplasmic (GPD1, P21695); Phosphatidylglycerophosphatase and protein-tyrosine phosphatase 1 (PTPMT1, Q8WUK0); 1-acyl-sn-glycerol-3-phosphate acyltransferase epsilon (AGPAT5, Q9NUQ2)

Metabolites
CDP-DG(i-12:0/i-17:0); CDP-DG(i-22:0/18:2(9Z,11Z)); CL(i-12:0/i-17:0/i-22:0/18:2(9Z,11Z)); Coenzyme A; Cytidine monophosphate; Cytidine triphosphate; Dihydroxyacetone phosphate; Glycerol 3-phosphate; Hydrogen Ion; Isododecanoyl-CoA; Isoheptadecanoyl-CoA; LPA(i-12:0/0:0); NAD; NADH; PA(i-12:0/i-17:0); PG(i-12:0/i-17:0); PGP(i-12:0/i-17:0); Phosphate; Pyrophosphate; Water

Steps
1. NADH + Dihydroxyacetone phosphate + Hydrogen Ion => NAD + Glycerol 3-phosphate; enzyme: Glycerol-3-phosphate dehydrogenase [NAD(+)], cytoplasmic (GPD1)
2. Isododecanoyl-CoA + Glycerol 3-phosphate => Coenzyme A + LPA(i-12:0/0:0); enzyme: Glycerol-3-phosphate acyltransferase 1, mitochondrial (GPAM)
3. LPA(i-12:0/0:0) + Isoheptadecanoyl-CoA => Coenzyme A + PA(i-12:0/i-17:0); enzyme: 1-acyl-sn-glycerol-3-phosphate acyltransferase epsilon (AGPAT5)
4. Cytidine triphosphate + PA(i-12:0/i-17:0) => CDP-DG(i-12:0/i-17:0) + Pyrophosphate; enzyme: Phosphatidate cytidylyltransferase 2 (CDS2); EC 2.7.7.41
5. CDP-DG(i-12:0/i-17:0) + Glycerol 3-phosphate => Cytidine monophosphate + PGP(i-12:0/i-17:0); enzyme: CDP-diacylglycerol--glycerol-3-phosphate 3-phosphatidyltransferase, mitochondrial (PGS1); EC 2.7.8.5
6. PGP(i-12:0/i-17:0) + Water => PG(i-12:0/i-17:0) + Phosphate; enzyme: Phosphatidylglycerophosphatase and protein-tyrosine phosphatase 1 (PTPMT1)
7. CDP-DG(i-22:0/18:2(9Z,11Z)) + PG(i-12:0/i-17:0) => Cytidine monophosphate + CL(i-12:0/i-17:0/i-22:0/18:2(9Z,11Z)); enzyme: Cardiolipin synthase (CRLS1)

Linked pathways
Glycolysis via Dihydroxyacetone phosphate

References
PMID 16678169, PMID 21173190, PMID 22409430, PMID 18238778, PMID 16460752, PMID 24549054, PMID 7772607, PMID 14702039, PMID 17974005